Triacylglycerol Degradation TG(18:0/20:0/22:0) (SMP0012706, PW013569)

Organism: Arabidopsis thaliana
Category: Metabolite Pathway / Metabolic

Summary
In higher plants, the primary seed storage reserve is triacylglycerol rather than carbohydrates. Thus, triacylglycerol degradation is an important pathway from which plants obtain energy for growth. First, triacylglycerol lipase, an enzyme localized to the oil body (storage vacuole) membrane, catalyzes the conversion of a triglyceride into a 1,2-diglyceride. Second, the predicted enzyme diglyceride lipase (coloured orange in the image) is theorized to catalyze the conversion of a 1,2-diglyceride iinto a 2-acylglycerol. Third, a 2-acylglycerol is spontaneously converted into a 1-monoglyceride. Fourth, acylhydrolase catalyzes the conversion of a 1-monoglyceride into glycerol. Fifth, glycerol kinase catalyzes the conversion of glycerol into glycerol 3-phosphate. Sixth, glycerol-3-phosphate dehydrogenase (coloured dark green in the image), localized to the mitochondrial inner membrane, catalyzes the conversion of glycerol 3-phosphate into glycerone phosphate.

Steps
1. Water + TG(18:0/20:0/22:0) => Hydrogen Ion + Behenic acid + DG(18:0/20:0/0:0); catalyst: triacylglycerol lipase (SDP1); EC 3.1.1.3
2. Water + DG(18:0/20:0/0:0) => MG(0:0/20:0/0:0) + Stearic acid + Hydrogen Ion; catalyst: diglyceride lipase (?); EC 3.1.1.34/3.1.1.79
3. MG(0:0/20:0/0:0) => MG(20:0/0:0/0:0); spontaneous
4. Water + MG(20:0/0:0/0:0) => Glycerol + Arachidic acid + Hydrogen Ion; catalyst: acylhydrolase (DSEL); EC 3.1.1.23
5. Glycerol + Adenosine triphosphate <=> Adenosine diphosphate + Hydrogen Ion + Glycerol 3-phosphate; catalyst: glycerol kinase (NHO1); EC 2.7.1.30
6. Transport: Glycerol 3-phosphate [Cytosol] => Glycerol 3-phosphate [Mitochondrial Inner Membrane]; transporter: glycerol 3-phosphate transporter (?)
7. Glycerol 3-phosphate + an electron-transfer quinone => Glycerone phosphate + electron-transfer quinol; catalyst: glycerol-3-phosphate dehydrogenase (SDP6); EC 1.1.5.3

Linked pathways
diacylglycerol and triacylglycerol biosynthesis via TG(18:0/20:0/22:0)

Proteins
glycerol kinase (NHO1, Q9M8L4); acylhydrolase (DSEL, O49523); glycerol 3-phosphate transporter (?, Z0Z000); glycerol-3-phosphate dehydrogenase (SDP6, Q9SS48); diglyceride lipase (?, Z0Z000); triacylglycerol lipase (SDP1, Q9LZA6)

Metabolites
Adenosine diphosphate; Adenosine triphosphate; Arachidic acid; Behenic acid; DG(18:0/20:0/0:0); Glycerol; Glycerol 3-phosphate; Glycerone phosphate; Hydrogen Ion; MG(0:0/20:0/0:0); MG(20:0/0:0/0:0); Stearic acid; TG(18:0/20:0/22:0); Water; an electron-transfer quinone; electron-transfer quinol

References
PMID 22303259, PMID 21477884, PMID 14756771, PMID 12586344, PMID 11130712, PMID 27862469, PMID 11130713